One subsystem of iPC815 (pascalaldo/bigg_models_data), a genome-scale metabolic model of an organism or community that the file does not name: 28 reactions and 52 genes.
The model file names no subsystems; reactions are grouped by the subsystem or pathway that their identifiers have in BiGG, VMH, KEGG or MetaCyc, so a group may be only a fragment of its pathway.

1. ATP synthase (four protons for one ATP) (periplasm), EC 3.6.3.14
   ADP [cytosol] + 4 H+ [periplasm] + Phosphate [cytosol] <=> ATP [cytosol] + H2O [cytosol] + 3 H+ [cytosol]
   Genes: ((YPO4125 and YPO4126 and YPO4127) and (YPO4120 and YPO4121 and YPO4122 and YPO4123 and YPO4124)) or ((YPO4125 and YPO4126 and YPO4127) and (YPO4120 and YPO4121 and YPO4122 and YPO4123 and YPO4124) and YPO4128)

2. cytochrome oxidase bd (ubiquinol-8: 2 protons) (periplasm)
   2 H+ [cytosol] + 0.5 O2 [cytosol] + Ubiquinol-8 [cytosol] => H2O [cytosol] + 2 H+ [periplasm] + Ubiquinone-8 [cytosol]
   Genes: YPO1117 and YPO1118

3. cytochrome oxidase bo3 (ubiquinol-8: 4 protons) (periplasm)
   4 H+ [cytosol] + 0.5 O2 [cytosol] + Ubiquinol-8 [cytosol] => H2O [cytosol] + 4 H+ [periplasm] + Ubiquinone-8 [cytosol]
   Genes: YPO3167 and YPO3166 and YPO3165 and YPO3164

4. formate dehydrogenase (quinone-8) (periplasm)
   Formate [periplasm] + 2 H+ [cytosol] + Ubiquinone-8 [cytosol] => CO2 [periplasm] + H+ [periplasm] + Ubiquinol-8 [cytosol]
   Genes: YPO4056 and YPO4057

5. glycerol-3-phosphate dehydrogenase (ubiquinone-8)
   Glycerol 3-phosphate + Ubiquinone-8 => Dihydroxyacetone phosphate + Ubiquinol-8  (cytosol)
   Genes: (YPO3825 and YPO3824) or YPO3937

6. D-lactate dehydrogenase
   D-Lactate + Ubiquinone-8 => pyruvate + Ubiquinol-8  (cytosol)
   Genes: YPO1177

7. pyruvate oxidase
   H2O + pyruvate + Ubiquinone-8 => Acetate + CO2 + Ubiquinol-8  (cytosol)
   Genes: YPO1358

8. NADH dehydrogenase (ubiquinone-8 & 3 protons) (periplasm), EC 1.6.5.3
   4 H+ [cytosol] + NADH [cytosol] + Ubiquinone-8 [cytosol] => 3 H+ [periplasm] + NAD+ [cytosol] + Ubiquinol-8 [cytosol]
   Genes: YPO2543 and YPO2544 and YPO2545 and YPO2546 and YPO2547 and YPO2548 and YPO2549 and YPO2550 and YPO2551 and YPO2552 and YPO2553 and YPO2554 and YPO2555

9. NADH dehydrogenase (ubiquinone-8 )
   H+ + NADH + Ubiquinone-8 => NAD+ + Ubiquinol-8  (cytosol)
   Genes: YPO1617

10. NADPH Quinone Reductase (Ubiquinone-8)
   H+ + NADPH + Ubiquinone-8 => NADP+ + Ubiquinol-8  (cytosol)
   Genes: YPO0670

11. NAD transhydrogenase, EC 1.6.1.1, 1.6.1.2, 1.6.1.3
   NAD+ + NADPH => NADH + NADP+  (cytosol)
   Genes: YPO3914 or (YPO2302 and YPO2303)

12. nitrite Reductase (NADH), EC 1.7.1.15, 1.7.1.4
   5 H+ + 3 NADH + Nitrite => 2 H2O + 3 NAD+ + Ammonium  (cytosol)
   Genes: YPO0161 and YPO0160

13. succinate dehydrogenase (irreversible)
   Ubiquinone-8 + Succinate => Fumarate + Ubiquinol-8  (cytosol)
   Genes: YPO1109 and YPO1110 and YPO1111 and YPO1112

14. NAD(P) transhydrogenase (periplasm), EC 1.6.1.1
   2 H+ [periplasm] + NADH [cytosol] + NADP+ [cytosol] => 2 H+ [cytosol] + NAD+ [cytosol] + NADPH [cytosol]
   Genes: YPO2302 and YPO2303

15. thioredoxin reductase (NADPH), EC 1.6.4.5, 1.8.1.9
   H+ + NADPH + Oxidized thioredoxin => NADP+ + Reduced thioredoxin  (cytosol)
   Genes: (YPO3868 and (YPO1374 and YPO1374)) or YPO3270

16. cytochrome oxidase bd (menaquinol-8: 2 protons) (periplasm)
   2 H+ [cytosol] + Menaquinol 8 [cytosol] + 0.5 O2 [cytosol] => H2O [cytosol] + 2 H+ [periplasm] + Menaquinone 8 [cytosol]
   Genes: YPO1117 and YPO1118

17. Formate Dehydrogenase (menaquinone-8) (periplasm)
   Formate [periplasm] + 2 H+ [cytosol] + Menaquinone 8 [cytosol] => CO2 [periplasm] + H+ [periplasm] + Menaquinol 8 [cytosol]
   Genes: YPO4056 and YPO4057

18. Dimethyl sulfoxide reductase (Menaquinol 8)
   Dimethyl sulfoxide + Menaquinol 8 => Dimethyl sulfide + H2O + Menaquinone 8  (cytosol)
   Genes: YPO3325 and YPO3324 and YPO3323

19. glycerol-3-phosphate dehydrogenase (menaquinone-8)
   Glycerol 3-phosphate + Menaquinone 8 => Dihydroxyacetone phosphate + Menaquinol 8  (cytosol)
   Genes: YPO3825 and YPO3824

20. Dimethyl sulfoxide reductase (Menaquinol 8) (periplasm)
   Dimethyl sulfoxide [periplasm] + Menaquinol 8 [cytosol] => Dimethyl sulfide [periplasm] + H2O [periplasm] + Menaquinone 8 [cytosol]

21. NADH dehydrogenase (menaquinone-8 & 0 protons)
   H+ + Menaquinone 8 + NADH => Menaquinol 8 + NAD+  (cytosol)
   Genes: YPO1617

22. NADH dehydrogenase (menaquinone-8 & 3 protons) (periplasm), EC 1.6.5.3
   4 H+ [cytosol] + Menaquinone 8 [cytosol] + NADH [cytosol] => 3 H+ [periplasm] + Menaquinol 8 [cytosol] + NAD+ [cytosol]
   Genes: YPO2543 and YPO2544 and YPO2545 and YPO2546 and YPO2547 and YPO2548 and YPO2549 and YPO2550 and YPO2551 and YPO2552 and YPO2553 and YPO2554 and YPO2555

23. NADPH Quinone Reductase (Menaquinone-8)
   H+ + Menaquinone 8 + NADPH => Menaquinol 8 + NADP+  (cytosol)
   Genes: YPO0670

24. Dimethyl sulfoxide reductase (Demethylmenaquinol 8)
   2-Demethylmenaquinol 8 + Dimethyl sulfoxide => 2-Demethylmenaquinone 8 + Dimethyl sulfide + H2O  (cytosol)
   Genes: YPO3325 and YPO3324 and YPO3323

25. glycerol-3-phosphate dehydrogenase (demethylmenaquinone-8), EC 1.1.99.5
   2-Demethylmenaquinone 8 + Glycerol 3-phosphate => 2-Demethylmenaquinol 8 + Dihydroxyacetone phosphate  (cytosol)
   Genes: YPO3825 and YPO3824

26. NADH dehydrogenase (demethylmenaquinone-8 & 3 protons) (periplasm), EC 1.6.5.3
   2-Demethylmenaquinone 8 [cytosol] + 4 H+ [cytosol] + NADH [cytosol] => 2-Demethylmenaquinol 8 [cytosol] + 3 H+ [periplasm] + NAD+ [cytosol]
   Genes: YPO2543 and YPO2544 and YPO2545 and YPO2546 and YPO2547 and YPO2548 and YPO2549 and YPO2550 and YPO2551 and YPO2552 and YPO2553 and YPO2554 and YPO2555

27. NADH dehydrogenase (demethylmenaquinone-8 & 0 protons)
   2-Demethylmenaquinone 8 + H+ + NADH => 2-Demethylmenaquinol 8 + NAD+  (cytosol)
   Genes: YPO1617

28. NADPH Quinone Reductase (2-Demethylmenaquinone-8)
   2-Demethylmenaquinone 8 + H+ + NADPH => 2-Demethylmenaquinol 8 + NADP+  (cytosol)
   Genes: YPO0670

Genes: YPO4125, YPO4126, YPO4127, YPO4120, YPO4121, YPO4122, YPO4123, YPO4124, YPO4128, YPO1117, YPO1118, YPO3167, YPO3166, YPO3165, YPO3164, YPO3325, YPO3324, YPO3323, YPO4056, YPO4057, YPO3825, YPO3824, YPO3937, YPO1177, YPO1617, YPO2543, YPO2544, YPO2545, YPO2546, YPO2547, YPO2548, YPO2549, YPO2550, YPO2551, YPO2552, YPO2553, YPO2554, YPO2555, YPO0670, YPO3914, YPO2302, YPO2303, YPO0161, YPO0160, YPO1358, YPO1109, YPO1110, YPO1111, YPO1112, YPO3868, YPO1374, YPO3270

Subsystem: Oxidative Phosphorylation